AGORA2 Escherichia coli P0299917 5: Thiamine metabolism
Organism: Escherichia coli P0299917 5
14 reactions and 14 genes.

1. 4-amino-5-hydroxymethyl-2-methylpyrimidine synthetase (AHMMPS)
   5-amino-1-(5-phospho-D-ribosyl)imidazole + H2O => 4-Amino-5-hydroxymethyl-2-methylpyrimidine + glycolaldehyde + 0.5 O2 + phosphate  (cytosol)
   Genes: ECP02999175_RS05080

2. hydroxymethylpyrimidine kinase (ATP) (HMPK1), EC 2.7.1.49
   4-Amino-5-hydroxymethyl-2-methylpyrimidine + ATP => 4-Amino-2-methyl-5-phosphomethylpyrimidine + ADP + H+  (cytosol)
   Genes: ECP02999175_RS14480

3. phosphomethylpyrimidine kinase (PMPK), EC 2.7.4.7
   4-Amino-2-methyl-5-phosphomethylpyrimidine + ATP => 2-Methyl-4-amino-5-hydroxymethylpyrimidine diphosphate + ADP  (cytosol)
   Genes: 1116051.3.2384_18.peg

4. thiamine-phosphate diphosphorylase (TMPPP), EC 2.5.1.3
   2-Methyl-4-amino-5-hydroxymethylpyrimidine diphosphate + 4-Methyl-5-(2-phosphoethyl)-thiazole + H+ => Diphosphate + Thiamin monophosphate  (cytosol)
   Genes: ECP02999175_RS05085

5. Thiamin Phosphatase (THMP), EC 3.1.3.1, 3.1.3.100, 3.1.3.2
   H2O + Thiamin monophosphate => phosphate + Thiamin  (cytosol)

6. thiamine kinase (TMK), EC 2.7.1.89
   ATP + Thiamin => ADP + H+ + Thiamin monophosphate  (cytosol)
   Genes: ECP02999175_RS0126045

7. thiamine-phosphate kinase (TMPK), EC 2.7.4.16
   ATP + Thiamin monophosphate => ADP + Thiamine diphosphate  (cytosol)
   Genes: ECP02999175_RS23510

8. Thiamine-phosphate diphosphorylase (TMPPP_1)
   2-Methyl-4-amino-5-hydroxymethylpyrimidine diphosphate + 4-Methyl-5-[2-(phosphonooxy)ethyl]-1,3-thiazole-2-carboxylate + 2 H+ <=> CO2 + Diphosphate + Thiamin monophosphate  (cytosol)
   Genes: 1116051.3.4391_5.peg

9. 4-amino-2-methyl-5-phosphomethylpyrimidine synthetase (AMPMS2)
   5-amino-1-(5-phospho-D-ribosyl)imidazole + H2O + NAD+ => 4-Amino-2-methyl-5-phosphomethylpyrimidine + 2 Formate + 3 H+ + NADH  (cytosol)

10. 4-amino-2-methyl-5-phosphomethylpyrimidine synthetase (AMPMS3)
   5-amino-1-(5-phospho-D-ribosyl)imidazole + S-Adenosyl-L-methionine => 4-Amino-2-methyl-5-phosphomethylpyrimidine + carbon monoxide + 5-Deoxyadenosine + Formate + 2 H+ + L-methionine  (cytosol)
   Genes: 1116051.3.4392_16.peg

11. hydroxyethylthiazole kinase (HETZK), EC 2.7.1.50
   4-Methyl-5-(2-hydroxyethyl)-thiazole + ATP => 4-Methyl-5-(2-phosphoethyl)-thiazole + ADP + H+  (cytosol)
   Genes: ECP02999175_RS14475

12. tRNA uracil 4-sulfurtransferase (THII)
   Adenylyl-[ThiS protein] + S-sulfanylcysteine-[IscS protein] + NADPH <=> AMP + HS-[IscS protein] + NADP+ + Thiocarboxy-[ThiS protein]  (cytosol)
   Genes: 1116051.3.433_21.peg

13. Thiazole synthase (DXYTST)
   1-deoxy-D-xylulose 5-phosphate + Iminoglycine + Thiocarboxy-[ThiS protein] <=> 2-[(2R,5Z)-2-Carboxy-4-methylthiazol-5(2H)-ylidene]ethyl phosphate + 2 H2O + H+ + [ThiS protein]  (cytosol)
   Genes: 1116051.3.4388.peg

14. thiazole phosphate synthesis (THZPSN)
   ATP + L-cysteine + 1-deoxy-D-xylulose 5-phosphate + L-tyrosine => 4-Hydroxy-benzyl alcohol + 4-Methyl-5-(2-phosphoethyl)-thiazole + L-alanine + AMP + CO2 + H2O + H+ + Diphosphate  (cytosol)
   Genes: ECP02999175_RS05095 and unknown genes and ECP02999175_RS05100 and ECP02999175_RS05090